blankName (QuantitativeBiology/ai-hackathon-humangem): genome-scale metabolic model of Homo sapiens
File medium-53a34923edc5a9e6_human1-1.19.0_P1.xml.gz in the GitHub repository QuantitativeBiology/ai-hackathon-humangem.
release_status: release candidate (P1 per D11; built before T1)
model_id: medium-53a34923edc5a9e6
medium: M2(f=1) DMEM:F12+cortisol+estradiol
medium_source_tier: attribution:8
git_commit: b200324e1cd2eb5a760e6213f188eb33fa0dc7ac
input_shas: {"data/Human1/data/metabolicTasks/metabolicTasks_Essential.txt": "d0c58503fc44d1eb49ea1b89f4cc90930a06bcd2c3972083c0986cfb126a0f18", "data/Human1/model/Human-GEM.xml": "5aa161fbd52e79051dc445d87965db0716219d95ef1a6f0a8c5bd51fd60e075c", "data/depmap/Model.csv": "65eb1895800e71a963a3ab56e5d08c8d006cb0d9e7aa68f7e34a3810a2a3cbc7", "results/m6/scores/line_assignment.tsv": "ab0faa7b5b4e8f2638fa814d20a967f53edde7b82baa792d1dd3f9807e734858", "results/m6/scores/w3_mev.tsv": "4fe6bb5a8dc5f4cb22319287ccb9749cf267674bc22f215240058f236331fefd", "results/m6/sweeps/catalog.tsv": "c7b906bf2b31340fcab1f5ac0510a2916bcaadc822383a0125911048721d9cb2", "results/m6/sweeps/ratio_r_human1.parquet": "71267b89b247793898f6e0441612e83dab223c53a9e14b6c5fe95c3cf17b7f18", "results/w2/controls/line_sweeps.tsv": "404018a7ec576e3dcb1d0467f758dcf9653715e286636c5ee5119f5cb21af42e", "results/w2/floor/floor.tsv": "7f6f44ddbd1d82944560d7815f520bc904d41430d945d34d412e8da72434a4b2", "results/w2/floor/floor_mult.tsv": "c691d206f1c1b33ed5668b3e82b1ea71f10eee5f9927e2a7127300d4fbbc5e7b", "results/w2/floor/requirements.tsv": "8365032f180e4dd050ceeca50abae69f7211da5d52f5decb56c40dba2f5b74cc", "results/w2/ko/ratio_r_human1.parquet": "e8050295406794d739b071f669992063f03bebe6f98b47c296803bfe192722ad", "results/w2/media_library/compositions.tsv": "1ae56834254ba1991d25461e1d950962e00f6cd23a5f2ce0c72832d2b2cd8326", "results/w2/media_library/exchange_map.tsv": "b38111abb246e55955b4ca6b65869a3d8e0d84136679ab7c07f7549bf
repaired_reactions: none (generic parent; no context family, nothing pruned or re-opened)
flags: W3-D1;W3-MEV;W2-SHUF;W2-MOPEN

The model has 12971 reactions, 8455 metabolites and 2887 genes. Metabolites by compartment: cytosol 3341, extracellular 1660, endoplasmic reticulum 971, mitochondria 931, peroxisome 507, lysosome 452, Golgi apparatus 361, nucleus 212, inner mitochondria 20.

Subsystems (reactions, genes):
- Transport reactions: 4157, 563
- Exchange/demand reactions: 1658, 0
- Drug metabolism: 572, 55
- Fatty acid oxidation: 441, 70
- Bile acid biosynthesis: 256, 94
- Peptide metabolism: 242, 0
- Formation and hydrolysis of cholesterol esters: 179, 4
- Leukotriene metabolism: 170, 199
- Isolated: 158, 524
- Xenobiotics metabolism: 158, 110
- Phenylalanine, tyrosine and tryptophan biosynthesis: 157, 133
- Arachidonic acid metabolism: 138, 107
- Carnitine shuttle (endoplasmic reticular): 131, 7
- Sphingolipid metabolism: 131, 130
- Nucleotide metabolism: 125, 151
- Carnitine shuttle (mitochondrial): 112, 8
- Purine metabolism: 109, 136
- Glycerophospholipid metabolism: 102, 106
- Arginine and proline metabolism: 99, 58
- N-glycan metabolism: 95, 69
- Inositol phosphate metabolism: 93, 101
- Retinol metabolism: 93, 129
- Steroid metabolism: 92, 88
- Miscellaneous: 80, 95
- Tyrosine metabolism: 78, 60
- Pyrimidine metabolism: 76, 71
- Glycerolipid metabolism: 76, 65
- Keratan sulfate degradation: 76, 13
- Fatty acid biosynthesis: 75, 27
- Omega-3 fatty acid metabolism: 74, 52
- Prostaglandin biosynthesis: 71, 49
- Acyl-CoA hydrolysis: 68, 9
- Fatty acid activation (cytosolic): 67, 16
- Estrogen metabolism: 66, 68
- Folate metabolism: 64, 18
- Glycine, serine and threonine metabolism: 63, 59
- Eicosanoid metabolism: 60, 42
- Cholesterol metabolism: 60, 31
- Omega-6 fatty acid metabolism: 59, 38
- Keratan sulfate biosynthesis: 59, 22
- Carnitine shuttle (cytosolic): 57, 3
- Beta oxidation of even-chain fatty acids (mitochondrial): 57, 14
- Fatty acid activation (endoplasmic reticular): 55, 10
- Valine, leucine, and isoleucine metabolism: 53, 68
- Glycosphingolipid biosynthesis-lacto and neolacto series: 51, 27
- Vitamin E metabolism: 51, 55
- Fatty acid metabolism: 51, 7
- Beta oxidation of even-chain fatty acids (peroxisomal): 50, 9
- Blood group biosynthesis: 49, 16
- Pool reactions: 48, 11
- Cysteine and methionine metabolism: 46, 43
- Chondroitin / heparan sulfate biosynthesis: 45, 43
- Glycolysis / Gluconeogenesis: 44, 73
- Chondroitin sulfate degradation: 44, 17
- Lysine metabolism: 42, 49
- Alanine, aspartate and glutamate metabolism: 41, 35
- Starch and sucrose metabolism: 38, 31
- Amino sugar and nucleotide sugar metabolism: 38, 32
- Beta oxidation of unsaturated fatty acids (n-9) (peroxisomal): 38, 9
- Beta oxidation of odd-chain fatty acids (mitochondrial): 38, 11
- Glycosphingolipid biosynthesis-ganglio series: 37, 25
- Androgen metabolism: 36, 23
- Nicotinate and nicotinamide metabolism: 36, 46
- Protein degradation: 35, 20
- Linoleate metabolism: 35, 63
- Pyruvate metabolism: 34, 47
- Tricarboxylic acid cycle and glyoxylate/dicarboxylate metabolism: 34, 47
- Vitamin D metabolism: 34, 10
- Bile acid recycling: 33, 16
- Fatty acid biosynthesis (even-chain): 32, 6
- Fatty acid biosynthesis (unsaturated): 32, 15
- Glycosylphosphatidylinositol (GPI)-anchor biosynthesis: 31, 28
- Heparan sulfate degradation: 30, 13
- Fatty acid biosynthesis (odd-chain): 29, 1
- Porphyrin metabolism: 28, 22
- Cholesterol biosynthesis 1 (Bloch pathway): 27, 19
- Biopterin metabolism: 27, 12
- Pentose phosphate pathway: 26, 27
- Propanoate metabolism: 25, 43
- Glycosphingolipid metabolism: 25, 75
- Pantothenate and CoA metabolism: 25, 13
- Protein assembly: 24, 13
- Fructose and mannose metabolism: 23, 32
- Metabolism of other amino acids: 23, 28
- Beta oxidation of poly-unsaturated fatty acids (mitochondrial): 22, 8
- Galactose metabolism: 21, 26
- Aminoacyl-tRNA biosynthesis: 21, 21
- Acylglycerides metabolism: 21, 38
- Beta oxidation of unsaturated fatty acids (n-9) (mitochondrial): 21, 12
- Histidine metabolism: 20, 56
- Fatty acid elongation (even-chain): 20, 15
- Beta oxidation of phytanic acid (peroxisomal): 20, 13
- Serotonin and melatonin biosynthesis: 20, 54
- Phosphatidylinositol phosphate metabolism: 20, 22
- O-glycan metabolism: 19, 31
- Beta oxidation of di-unsaturated fatty acids (n-6) (peroxisomal): 18, 9
- Beta oxidation of di-unsaturated fatty acids (n-6) (mitochondrial): 18, 13
- Terpenoid backbone biosynthesis: 18, 15
- Artificial reactions: 18, 0
- Tryptophan metabolism: 17, 21
- Glutathione metabolism: 17, 32
- Beta oxidation of unsaturated fatty acids (n-7) (mitochondrial): 17, 12
- Pentose and glucuronate interconversions: 16, 14
- Beta-alanine metabolism: 16, 20
- Cholesterol biosynthesis 3 (Kandustch-Russell pathway): 16, 9
- Ether lipid metabolism: 16, 43
- Ascorbate and aldarate metabolism: 15, 10
- Beta oxidation of branched-chain fatty acids (mitochondrial): 13, 9
- Fatty acid elongation (odd-chain): 12, 15
- Fatty acid desaturation (even-chain): 12, 5
- Biotin metabolism: 12, 2
- Dietary fiber binding: 12, 0
- Glycosphingolipid biosynthesis-globo series: 11, 15
- Glucocorticoid biosynthesis: 11, 8
- Vitamin B6 metabolism: 11, 7
- Sulfur metabolism: 10, 10
- Oxidative phosphorylation: 10, 106
- ROS detoxification: 10, 4
- Ubiquinone synthesis: 10, 3
- Vitamin A metabolism: 10, 8
- Butanoate metabolism: 9, 18
- C5-branched dibasic acid metabolism: 9, 6
- Protein modification: 8, 8
- Carnitine shuttle (peroxisomal): 8, 7
- Beta oxidation of unsaturated fatty acids (n-7) (peroxisomal): 8, 9
- Riboflavin metabolism: 7, 13
- Thiamine metabolism: 7, 6
- Phenylalanine metabolism: 6, 3
- Lipoic acid metabolism: 4, 3
- Cholesterol biosynthesis 2: 4, 3
- Vitamin B12 metabolism: 4, 2
- Ubiquinone and other terpenoid-quinone biosynthesis: 4, 1
- Heme degradation: 3, 3
- Fatty acid desaturation (odd-chain): 2, 2
- Alkaloids biosynthesis: 2, 0
- Vitamin C metabolism: 2, 3
- Vitamin B2 metabolism: 2, 2
- Hippurate metabolism: 2, 0
- octane oxidation: 2, 3
- Toluene degradation: 2, 1
- Insect hormone biosynthesis: 2, 1
- Beta oxidation of odd-chain fatty acids (peroxisomal): 1, 0
- Glyoxylate and dicarboxylate metabolism: 1, 2
- Urea cycle: 1, 0
- Triacylglycerol synthesis: 1, 0
- Fatty acid degradation: 1, 1
- Pentose Phosphate Pathway: 1, 2

Biomass reaction Generic Human Biomass Reaction: 0.505626 alanine [cytosol] + 0.35926 arginine [cytosol] + 0.279425 asparagine [cytosol] + 0.352607 aspartate [cytosol] + 20.7045 ATP [cytosol] + 0.020401 cholesterol [cytosol] + 0.011658 CL pool [cytosol] + 0.039036 CTP [cytosol] + 0.046571 cysteine [cytosol] + 0.013183 dATP [nucleus] + 0.009442 dCTP [nucleus] + 0.009898 dGTP [nucleus] + 0.013091 dTTP [nucleus] + 0.275194 glucose-6-phosphate [cytosol] + 0.385872 glutamate [cytosol] + 0.325996 glutamine [cytosol] + 0.538891 glycine [cytosol] + 0.036117 GTP [cytosol] + 20.6508 H2O [cytosol] + 0.126406 histidine [cytosol] + 0.286078 isoleucine [cytosol] + 0.545544 leucine [cytosol] + 0.592114 lysine [cytosol] + 0.153018 methionine [cytosol] + 0.154463 PC-LD pool [cytosol] + 0.055374 PE-LD pool [cytosol] + 0.259466 phenylalanine [cytosol] + 0.023315 PI pool [cytosol] + 0.412484 proline [cytosol] + 0.005829 PS-LD pool [cytosol] + 0.392525 serine [cytosol] + 0.017486 SM pool [cytosol] + 0.31269 threonine [cytosol] + 0.013306 tryptophan [cytosol] + 0.159671 tyrosine [cytosol] + 0.053446 UTP [cytosol] + 0.352607 valine [cytosol] + 0.002914 PG-CL pool [cytosol] => 20.6508 ADP [cytosol] + 20.6508 H+ [cytosol] + 20.6508 Pi [cytosol] + biomass [cytosol]

Biomass reaction Biomass maintenance reaction without replication precursors: 0.50563 alanine + 0.35926 arginine + 0.27942 asparagine + 0.35261 aspartate + 20.7045 ATP + 0.020401 cholesterol + 0.011658 CL pool + 0.039036 CTP + 0.046571 cysteine + 0.27519 glucose-6-phosphate + 0.38587 glutamate + 0.326 glutamine + 0.53889 glycine + 0.036117 GTP + 20.6508 H2O + 0.12641 histidine + 0.28608 isoleucine + 0.54554 leucine + 0.59211 lysine + 0.15302 methionine + 0.15446 PC-LD pool + 0.055374 PE-LD pool + 0.25947 phenylalanine + 0.023315 PI pool + 0.41248 proline + 0.005829 PS-LD pool + 0.39253 serine + 0.017486 SM pool + 0.31269 threonine + 0.013306 tryptophan + 0.15967 tyrosine + 0.053446 UTP + 0.35261 valine + 0.002914 PG-CL pool => 20.6508 ADP + 20.6508 H+ + 20.6508 Pi + biomass